Transport, ABC system in an organism or community that the file does not name
Subsystem of SRR9274701.asm1 (Gibbons-Lab/2021_microbiome_course_data), a genome-scale metabolic model of an organism or community that the file does not name. It holds 6 reactions and 9 genes.
The model file names no subsystems; reactions are grouped by the subsystem or pathway that their identifiers have in BiGG, VMH, KEGG or MetaCyc, so a group may be only a fragment of its pathway.

- 4-Aminobutanoate [periplasm] + ATP [cytosol] + H2O [cytosol] -> 4-Aminobutanoate [cytosol] + ADP [cytosol] + H+ [cytosol] + Phosphate [cytosol]. GABA transport via ABC system  periplasm, encoded by k141_60_9.
- L-alanine-L-glutamate [periplasm] + ATP [cytosol] + H2O [cytosol] -> L-alanine-L-glutamate [cytosol] + ADP [cytosol] + H+ [cytosol] + Phosphate [cytosol]. L Alaninylglutamate  LalaLglu  transport via ABC system  periplasm, encoded by (k141_3_136 and k141_3_95 and k141_62_53) or (k141_3_136 and k141_3_95 and k141_62_49 and k141_62_53).
- ATP [cytosol] + Beta Alaninamide [periplasm] + H2O [cytosol] -> ADP [cytosol] + Beta Alaninamide [cytosol] + H+ [cytosol] + Phosphate [cytosol]. Beta alanyl L alanine transport via ABC system  periplasm, encoded by (k141_3_136 and k141_3_95 and k141_62_53) or (k141_3_136 and k141_3_95 and k141_62_49 and k141_62_53).
- ATP [cytosol] + H2O [cytosol] + Phenylacetaldehyde [periplasm] -> ADP [cytosol] + H+ [cytosol] + Phenylacetaldehyde [cytosol] + Phosphate [cytosol]. Phenylacetaldehyde transport via ABC system  periplasm, encoded by k141_47_42.
- ATP [cytosol] + H2O [cytosol] + Phenethylamine [periplasm] -> ADP [cytosol] + H+ [cytosol] + Phenethylamine [cytosol] + Phosphate [cytosol]. Phenyl ethylamine transport via ABC system  periplasm, encoded by k141_47_42.
- ATP [cytosol] + H2O [cytosol] + Urea [periplasm] -> ADP [cytosol] + H+ [cytosol] + Phosphate [cytosol] + Urea [cytosol]. Urea transport via ABC system (periplasm), encoded by k141_41_11 and k141_41_12 and k141_41_14.

Genes: k141_60_9, k141_3_136, k141_3_95, k141_62_53, k141_62_49, k141_47_42, k141_41_11, k141_41_12, k141_41_14